One subsystem of Lactobacillus pobuzihii E100301 (Tjmoutinho/Lactobacillus), a genome-scale metabolic model of Ligilactobacillus pobuzihii E100301 = KCTC 13174: 12 reactions and 19 genes.
The model file names no subsystems; reactions are grouped by the subsystem or pathway that their identifiers have in BiGG, VMH, KEGG or MetaCyc, so a group may be only a fragment of its pathway.

1. ATP:D-ribulose 5-phosphotransferase, EC 2.7.1.16, 2.7.1.47
   ATP + D-Ribulose ⇌ ADP + H+ + D-Ribulose5-phosphate  (cytosol)
   Genes: 1242253_._3_._peg_._684

2. D-xylose aldose-ketose-isomerase, EC 5.3.1.5
   Xylose ⇌ D-Lyxulose  (cytosol)
   Genes: 1242253_._3_._peg_._1720

3. UTP:alpha-D-glucose-1-phosphate uridylyltransferase, EC 2.7.7.9
   UTP + Glucose-1-phosphate ⇌ PPi + UDP-glucose  (cytosol)
   Genes: 1242253_._3_._peg_._140 or 1242253_._3_._peg_._445 or 1242253_._3_._peg_._53 or 1242253_._3_._peg_._54 or 1242253_._3_._peg_._63

4. UDP-glucose:NAD+ 6-oxidoreductase, EC 1.1.1.22
   H2O + 2 NAD + UDP-glucose ⇌ 2 NADH + 3 H+ + UDPglucuronate  (cytosol)
   Genes: 1242253_._3_._peg_._51

5. 2-Dehydro-3-deoxy-D-gluconate:NAD+ 5-oxidoreductase, EC 1.1.1.125, 1.1.1.127
   NAD + 2-keto-3-deoxygluconate ⇌ NADH + H+ + 2,5-Diketo-3-deoxy-D-gluconate  (cytosol)
   Genes: 1242253_._3_._peg_._1680 or 1242253_._3_._peg_._1680

6. ATP:L-xylulose 1-phosphotransferase, EC 2.7.1.5
   ATP + L-Lyxulose ⇌ ADP + H+ + L-Xylulose 1-phosphate  (cytosol)
   Genes: 1242253_._3_._peg_._1557

7. L-xylulose 1-phosphate glycolaldehyde-lyase (glycerone-phosphate-forming), EC 4.1.2.19
   L-Xylulose 1-phosphate ⇌ Glycerone-phosphate + Glycolaldehyde  (cytosol)
   Genes: 1242253_._3_._peg_._1617

8. L-Arabitol:NADP+ 1-oxidoreductase, EC 1.1.1.21
   NADP + L-Lyxitol ⇌ NADPH + H+ + L-Arabinose  (cytosol)
   Genes: 1242253_._3_._peg_._336 or 1242253_._3_._peg_._493 or 1242253_._3_._peg_._723

9. L-Arabinose aldose-ketose-isomerase, EC 5.3.1.4
   L-Arabinose ⇌ L-Ribulose  (cytosol)
   Genes: 1242253_._3_._peg_._686 or 1242253_._3_._peg_._1483

10. ATP:L-ribulose 5-phosphotransferase, EC 2.7.1.16
   ATP + L-Ribulose ⇌ ADP + H+ + L-ribulose-5-phosphate  (cytosol)
   Genes: 1242253_._3_._peg_._684

11. L-ribulose-5-phosphate 4-epimerase, EC 5.1.3.4
   L-ribulose-5-phosphate ⇌ D-Xylulose5-phosphate  (cytosol)
   Genes: 1242253_._3_._peg_._685

12. L-ribulose-5-phosphate 3-epimerase, EC 5.-.-.-, 5.1.3.1, 5.1.3.22
   L-ribulose-5-phosphate ⇌ L-Xylulose 5-phosphate  (cytosol)
   Genes: 1242253_._3_._peg_._1664 or 1242253_._3_._peg_._1896

Subsystem: Pentose and glucuronate interconversions